A KEGG organism pathway
Organism: Pseudomonas putida F1 (Prokaryotes > Bacteria > other Gammaproteobacteria > Pseudomonas)
The steps and any description are KEGG's general ones. This genome's genes are matched to them by orthology.

## Reactions
  1D-myo-Inositol 3-phosphate => myo-Inositol. 1D-myo-Inositol 3-phosphate + H2O <=> myo-Inositol + Orthophosphate (R01187, EC 3.1.3.25). Catalysed by myo-inositol-1(or 4)-monophosphatase: Pput_0868.
  Inositol 1-phosphate => myo-Inositol. Inositol 1-phosphate + H2O <=> myo-Inositol + Orthophosphate (R01185, EC 3.1.3.25). Catalysed by myo-inositol-1(or 4)-monophosphatase: Pput_0868.
  3-Oxopropanoate => Acetyl-CoA. 3-Oxopropanoate + CoA + NAD+ <=> Acetyl-CoA + CO2 + NADH + H+ (R00705, EC 1.2.1.18, 1.2.1.27). Catalysed by malonate-semialdehyde dehydrogenase (acetylating) / methylmalonate-semialdehyde dehydrogenase: Pput_0637, Pput_4531.
  3-Oxopropanoate => Acetyl-CoA. 3-Oxopropanoate + CoA + NADP+ <=> Acetyl-CoA + CO2 + NADPH + H+ (R00706, EC 1.2.1.18). Catalysed by malonate-semialdehyde dehydrogenase (acetylating) / methylmalonate-semialdehyde dehydrogenase: Pput_0637, Pput_4531.
  Glycerone phosphate => D-Glyceraldehyde 3-phosphate. D-Glyceraldehyde 3-phosphate <=> Glycerone phosphate (R01015, EC 5.3.1.1). Catalysed by triosephosphate isomerase (TIM): Pput_4581.
  myo-Inositol 4-phosphate => myo-Inositol. myo-Inositol 4-phosphate + H2O <=> myo-Inositol + Orthophosphate (R01186, EC 3.1.3.25). Catalysed by myo-inositol-1(or 4)-monophosphatase: Pput_0868.

Name of this pathway: Inositol phosphate metabolism - Pseudomonas putida F1
KEGG pathway ppf00562
Class: Metabolism > Carbohydrate metabolism
